One subsystem of SRR9274874.asm1 (Gibbons-Lab/2021_microbiome_course_data), a genome-scale metabolic model of an organism or community that the file does not name: 40 reactions and 31 genes.
The model file names no subsystems; reactions are grouped by the subsystem or pathway that their identifiers have in BiGG, VMH, KEGG or MetaCyc, so a group may be only a fragment of its pathway.

1. Acetaldehyde reversible transport
   Acetaldehyde [extracellular space] <=> Acetaldehyde [cytosol]
   Genes: none (spontaneous)

2. L alanine reversible transport via proton symport
   L-Alanine [extracellular space] + H+ [extracellular space] => L-Alanine [cytosol] + H+ [cytosol]
   Genes: k141_584_3

3. Alanine-Sodium symporter
   L-Alanine [extracellular space] + Sodium [extracellular space] => L-Alanine [cytosol] + Sodium [cytosol]
   Genes: k141_580_71 or k141_584_3

4. L-asparagine transport in via sodium symport
   L-Asparagine [extracellular space] + Sodium [extracellular space] => L-Asparagine [cytosol] + Sodium [cytosol]
   Genes: k141_580_71

5. Benzoate transport (diffusion)
   Benzoate [extracellular space] <=> Benzoate [cytosol]
   Genes: none (spontaneous)

6. CAATPS
   ATP [cytosol] + 2 Calcium [cytosol] + H2O [cytosol] => ADP [cytosol] + 2 Calcium [extracellular space] + H+ [extracellular space] + Phosphate [cytosol]
   Genes: k141_536_31

7. CO2 transporter via diffusion
   CO2 [extracellular space] <=> CO2 [cytosol]
   Genes: none (spontaneous)

8. Deoxyribose transport via ABC system
   ATP [cytosol] + Deoxyribose [extracellular space] + H2O [cytosol] => ADP [cytosol] + Deoxyribose [cytosol] + H+ [cytosol] + Phosphate [cytosol]
   Genes: k141_217_28

9. D lactate transport via proton symport
   H+ [extracellular space] + D-Lactate [extracellular space] => H+ [cytosol] + D-Lactate [cytosol]
   Genes: k141_311_10

10. Iron  II  transport
   Fe2+ [extracellular space] => Fe2+ [cytosol]
   Genes: k141_206_20 or k141_217_38 or k141_347_9 or k141_485_84

11. Glycoaldehydye reversible transport
   Glycolaldehyde [extracellular space] <=> Glycolaldehyde [cytosol]

12. D-glucose transport in via proton symport
   D-Glucose [extracellular space] + H+ [extracellular space] => D-Glucose [cytosol] + H+ [cytosol]
   Genes: k141_49_50 or k141_54_50

13. Glyceraldehyde facilitated diffusion
   D-Glyceraldehyde [extracellular space] <=> D-Glyceraldehyde [cytosol]
   Genes: k141_206_35

14. Glycolate transport via diffusion
   Glycolate [extracellular space] <=> Glycolate [cytosol]

15. Glycolate transport via proton symport, reversible
   Glycolate [extracellular space] + H+ [extracellular space] => Glycolate [cytosol] + H+ [cytosol]
   Genes: k141_311_10

16. Glycerol transport via channel
   Glycerol [cytosol] <=> Glycerol [extracellular space]
   Genes: k141_206_35

17. Glycine reversible transport via proton symport
   Glycine [extracellular space] + H+ [extracellular space] => Glycine [cytosol] + H+ [cytosol]
   Genes: k141_584_3

18. Glycine transport via sodium symport
   Glycine [extracellular space] + Sodium [extracellular space] => Glycine [cytosol] + Sodium [cytosol]
   Genes: k141_580_71

19. Guanine transport
   Guanine [extracellular space] <=> Guanine [cytosol]
   Genes: k141_200_49

20. H2O transport via diffusion
   H2O [extracellular space] <=> H2O [cytosol]
   Genes: k141_206_35 or k141_496_77 or k141_54_50 (can also be spontaneous)

21. HMR 9638
   4-Aminobutanal [cytosol] <=> 4-Aminobutanal [extracellular space]

22. Potassium reversible transport  via proton symport
   H+ [extracellular space] + Potassium [extracellular space] => H+ [cytosol] + Potassium [cytosol]
   Genes: k141_416_63 or (k141_239_31 and k141_416_63)

23. Lactose transport via proton symport
   H+ [extracellular space] + Lactose [extracellular space] => H+ [cytosol] + Lactose [cytosol]

24. L lactate reversible transport via proton symport
   H+ [extracellular space] + L-Lactate [extracellular space] => H+ [cytosol] + L-Lactate [cytosol]
   Genes: k141_311_10

25. D mannose transport in via proton symport
   H+ [extracellular space] + D-Mannose [extracellular space] => H+ [cytosol] + D-Mannose [cytosol]
   Genes: k141_150_1

26. Sodium transport (uniport)
   Sodium [extracellular space] => Sodium [cytosol]
   Genes: k141_54_50 or k141_54_61

27. Sodium proton antiporter  HNA is 11
   H+ [extracellular space] + Sodium [cytosol] => H+ [cytosol] + Sodium [extracellular space]
   Genes: k141_304_10 or k141_406_15 or k141_43_14 or k141_528_15

28. Ammonia reversible transport
   Ammonium [extracellular space] <=> Ammonium [cytosol]
   Genes: k141_239_26

29. NO transport (diffusion)
   Nitric oxide [extracellular space] <=> Nitric oxide [cytosol]

30. Octadecenoate  n C181  transport in via uniport
   Octadecenoate (n-C18:1) [extracellular space] <=> Octadecenoate (n-C18:1) [cytosol]

31. Heme transport
   Protoheme [extracellular space] <=> Protoheme [cytosol]

32. Phosphate reversible transport via symport
   H+ [extracellular space] + Phosphate [extracellular space] => H+ [cytosol] + Phosphate [cytosol]
   Genes: k141_416_31 or k141_83_6

33. L proline reversible transport via proton symport
   H+ [extracellular space] + L-Proline [extracellular space] => H+ [cytosol] + L-Proline [cytosol]
   Genes: k141_28_9

34. Na+/Proline-L symporter
   Sodium [extracellular space] + L-Proline [extracellular space] => Sodium [cytosol] + L-Proline [cytosol]
   Genes: k141_54_61

35. Spermidine transport in via proton antiport
   H+ [extracellular space] + Spermidine [cytosol] => H+ [cytosol] + Spermidine [extracellular space]

36. Succinate transport via proton symport
   H+ [extracellular space] + Succinate [extracellular space] => H+ [cytosol] + Succinate [cytosol]
   Genes: k141_167_20

37. Thymine reversible transport via facilated diffusion
   Thymine [extracellular space] <=> Thymine [cytosol]
   Genes: k141_200_49

38. Uracil transport via facilated diffusion
   Uracil [extracellular space] <=> Uracil [cytosol]
   Genes: k141_200_49 or k141_414_42

39. Urea transport via facilitate diffusion
   Urea [extracellular space] <=> Urea [cytosol]
   Genes: k141_206_35 or k141_385_119 or k141_54_50 or k141_54_61

40. D xylose reversible transport
   D-Xylose [extracellular space] <=> D-Xylose [cytosol]
   Genes: k141_105_2 or k141_548_29

Genes: k141_584_3, k141_580_71, k141_536_31, k141_217_28, k141_311_10, k141_206_20, k141_217_38, k141_347_9, k141_485_84, k141_49_50, k141_54_50, k141_206_35, k141_200_49, k141_496_77, k141_416_63, k141_239_31, k141_150_1, k141_54_61, k141_304_10, k141_406_15, k141_43_14, k141_528_15, k141_239_26, k141_416_31, k141_83_6, k141_28_9, k141_167_20, k141_414_42, k141_385_119, k141_105_2, k141_548_29

Subsystem: Transport, extracellular